gluconeogenesis I in an organism or community that the file does not name
Subsystem of Esicyc (sthiele/pyasp), a genome-scale metabolic model of an organism or community that the file does not name. It holds 3 reactions.
The model file names no subsystems; reactions are grouped by the subsystem or pathway that their identifiers have in BiGG, VMH, KEGG or MetaCyc, so a group may be only a fragment of its pathway.

1. (S)-Malate:NADP+ oxidoreductase(oxaloacetate-decarboxylating) (MALIC-NADP-RXN)
   (S)-malate: C4H4O5 + NADP+: C21H25N7O17P3 <-> NADPH: C21H26N7O17P3 + CO2: CO2 + pyruvate: C3H3O3  (CCO-CYTOSOL)

2. ATP:oxaloacetate carboxy-lyase (transphosphorylating) (PEPCARBOXYKIN-RXN)
   oxaloacetate: C4H2O5 + ATP: C10H13N5O13P3 <-> H+: H + CO2: CO2 + phosphoenolpyruvate: C3H2O6P + ADP: C10H12N5O10P2  (CCO-CYTOSOL)

3. ATP:pyruvate,water phosphotransferase (PEPSYNTH-RXN)
   H2O: H2O + pyruvate: C3H3O3 + ATP: C10H13N5O13P3 <-> 3 H+: H + phosphate: HO4P + phosphoenolpyruvate: C3H2O6P + AMP: C10H12N5O7P  (CCO-CYTOSOL)